One subsystem of 2676754.3 (emmamglass/Gardnerella_Pangenome), a genome-scale metabolic model of Bifidobacteriaceae bacterium NR002: 36 reactions and 5 genes.
The model file names no subsystems; reactions are grouped by the subsystem or pathway that their identifiers have in BiGG, VMH, KEGG or MetaCyc, so a group may be only a fragment of its pathway.
The model names genes by KEGG entries, such as gva:HMPREF0424_0949. These are probably homologs, not this organism's own genes.

1. Acyl-Coenzyme A Ligase, EC 6.2.1.3
   CoA + Palmitate + ATP → PPi + AMP + Palmitoyl-CoA + H+  (cytosol)
   Genes: gva:HMPREF0424_0949 or gva:HMPREF0424_0812 or gva:HMPREF0424_0860

2. ACCOACr, EC 6.4.1.2
   ATP + Acetyl-CoA + H2CO3 → Malonyl-CoA + ADP + Phosphate + H+  (cytosol)
   Genes: gva:HMPREF0424_1199

3. FabD, EC 2.3.1.39, 2.3.1.85, 2.3.1.86
   H+ + Malonyl-CoA + ACP ⇌ CoA + Malonyl-acyl-carrierprotein-  (cytosol)
   Genes: gva:HMPREF0424_1197

4. 3-oxoacyl-[acyl-carrier-protein] synthase, EC 2.3.1.179, 2.3.1.180, 2.3.1.41
   Myristoyl-ACP + Malonyl-acyl-carrierprotein- ⇌ 3-oxohexadecanoyl-acp + CO2 + ACP  (cytosol)
   Genes: gva:HMPREF0424_1197

5. (3R)-3-Hydroxypalmitoyl-[acyl-carrier-protein]:NADP+ oxidoreductase, EC 1.1.1.100, 2.3.1.85, 2.3.1.86
   R-3-hydroxypalmitoyl-acyl-carrierprotein- + NADP + 2 H+ ⇌ NADPH + 3-oxohexadecanoyl-acp  (cytosol)
   Genes: gva:HMPREF0424_1197

6. Acetoacetyl-[Acyl-Carrier Protein] Synthase, EC 2.3.1.179, 2.3.1.180, 2.3.1.41
   Acetyl-ACP + Malonyl-acyl-carrierprotein- ⇌ Acetoacetyl-ACP + CO2 + ACP  (cytosol)
   Genes: gva:HMPREF0424_1197

7. (3R)-3-Hydroxybutanoyl-[acyl-carrier protein]:NADP+ oxidoreductase, EC 1.1.1.100, 2.3.1.85, 2.3.1.86
   (R)-3-Hydroxybutanoyl-[acyl-carrier protein] + NADP ⇌ NADPH + Acetoacetyl-ACP  (cytosol)
   Genes: gva:HMPREF0424_1197

8. 3-Oxoacyl-[Acyl-Carrier-Protein] Synthase Homolog, EC 2.3.1.-, 2.3.1.179, 2.3.1.41
   hexadecanoyl-acp + H+ + Malonyl-acyl-carrierprotein- ⇌ 3-Oxostearoyl-[acp] + CO2 + ACP  (cytosol)
   Genes: gva:HMPREF0424_1197

9. Beta-Ketoacyl-Acp Synthetase, EC 2.3.1.179, 2.3.1.180, 2.3.1.41
   Dodecanoyl-ACP + Malonyl-acyl-carrierprotein- ⇌ CO2 + 3-oxotetradecanoyl-acp + ACP  (cytosol)
   Genes: gva:HMPREF0424_1197

10. 3-Oxo-Meristoyl-[Acyl-Carrier Protein] Reductase, EC 1.1.1.100, 2.3.1.85, 2.3.1.86
   HMA + NADP ⇌ 3-oxotetradecanoyl-acp + NADPH  (cytosol)
   Genes: gva:HMPREF0424_1197

11. 3-oxo-dodecanoyl-[acyl-carrier protein] synthase, EC 2.3.1.179, 2.3.1.180, 2.3.1.41
   Decanoyl-ACP + Malonyl-acyl-carrierprotein- ⇌ CO2 + 3-oxododecanoyl-acp + ACP  (cytosol)
   Genes: gva:HMPREF0424_1197

12. 3-Oxo-Dodecanoyl-[Acyl-Carrier Protein] Reductase, EC 1.1.1.100, 2.3.1.85, 2.3.1.86
   D-3-Hydroxydodecanoyl-[acp] + NADP ⇌ 3-oxododecanoyl-acp + NADPH  (cytosol)
   Genes: gva:HMPREF0424_1197

13. 3-oxo-decanoyl-[acyl-carrier protein] synthase, EC 2.3.1.179, 2.3.1.180, 2.3.1.41
   Octanoyl-ACP + Malonyl-acyl-carrierprotein- ⇌ 3-oxodecanoyl-acp + CO2 + ACP  (cytosol)
   Genes: gva:HMPREF0424_1197

14. (3R)-3-Hydroxydecanoyl-[acyl-carrier-protein]:NADP+ oxidoreductase, EC 1.1.1.100, 2.3.1.85, 2.3.1.86
   (R)-3-Hydroxydecanoyl-[acyl-carrier protein] + NADP ⇌ NADPH + H+ + 3-oxodecanoyl-acp  (cytosol)
   Genes: gva:HMPREF0424_1197

15. 3-oxoacyl-[acyl-carrier-protein] synthase III, beta-ketoacyl-ACP synthase III / 3-ketoacyl-acyl carrier protein synthase III (KAS III), EC 2.3.1.179, 2.3.1.180, 2.3.1.38
   Acetyl-CoA + ACP ⇌ CoA + Acetyl-ACP  (cytosol)
   Genes: gva:HMPREF0424_1197

16. 3-oxo-hexanoyl-[acyl-carrier protein] synthase, EC 2.3.1.179, 2.3.1.180, 2.3.1.41
   Butyryl-ACP + Malonyl-acyl-carrierprotein- ⇌ 3-Oxohexanoyl-[acp] + CO2 + ACP  (cytosol)
   Genes: gva:HMPREF0424_1197

17. 3-Hydroxyhexanoyl-[Acyl-Carrier Protein] Reductase, EC 1.1.1.100, 2.3.1.85, 2.3.1.86
   NADP + D-3-Hydroxyhexanoyl-[acp] ⇌ NADPH + 3-Oxohexanoyl-[acp]  (cytosol)
   Genes: gva:HMPREF0424_1197

18. 3-oxo-octanoyl-[acyl-carrier protein] synthase, EC 2.3.1.179, 2.3.1.180, 2.3.1.41
   H+ + Hexanoyl-ACP + Malonyl-acyl-carrierprotein- ⇌ CO2 + 3-oxooctanoyl-acp + ACP  (cytosol)
   Genes: gva:HMPREF0424_1197

19. (3R)-3-Hydroxyoctanoyl-[acyl-carrier-protein]:NADP+ oxidoreductase, EC 1.1.1.100, 2.3.1.85, 2.3.1.86
   (R)-3-Hydroxyoctanoyl-[acyl-carrier protein] + NADP ⇌ 3-oxooctanoyl-acp + NADPH + H+  (cytosol)
   Genes: gva:HMPREF0424_1197

20. 3-oxoacyl-[acyl-carrier-protein] reductase, EC 1.1.1.100
   NADPH + H+ + 3-Oxostearoyl-[acp] ⇌ NADP + 3-Hydroxystearoyl-[acp]  (cytosol)
   Genes: gva:HMPREF0424_1197

21. 3-Hydroxyacyl-Thioester Dehydratase, EC 4.2.1.-
   3-Hydroxystearoyl-[acp] ⇌ (2E)-Octadecenoyl-[acp] + H2O  (cytosol)
   Genes: gva:HMPREF0424_1197

22. Trans-Octadec-2-Enoyl-[Acyl-Carrier-Protein] Reductase, EC 1.3.1.-, 1.3.1.9
   Stearoyl-[acyl-carrier protein] + NAD ⇌ NADH + H+ + (2E)-Octadecenoyl-[acp]  (cytosol)
   Genes: gva:HMPREF0424_1197

23. Trans Dodec-2-Enoyl-[Acp] Reductase, EC 1.3.1.9, 2.3.1.86
   Dodecanoyl-ACP + NAD ⇌ (2E)-Dodecenoyl-[acp] + NADH + 2 H+  (cytosol)
   Genes: gva:HMPREF0424_1197

24. Fatty-Acid Synthase, EC 2.3.1.85, 2.3.1.86, 4.2.1.58
   D-3-Hydroxydodecanoyl-[acp] ⇌ H2O + (2E)-Dodecenoyl-[acp]  (cytosol)
   Genes: gva:HMPREF0424_1197

25. 2enoyl-acp reductase (c10:0), EC 1.3.1.9, 2.3.1.86
   Decanoyl-ACP + NAD ⇌ (2E)-Decenoyl-[acp] + NADH + 2 H+  (cytosol)
   Genes: gva:HMPREF0424_1197

26. Fatty-Acid Synthase, EC 2.3.1.85, 2.3.1.86, 4.2.1.58
   (R)-3-Hydroxydecanoyl-[acyl-carrier protein] ⇌ H2O + H+ + (2E)-Decenoyl-[acp]  (cytosol)
   Genes: gva:HMPREF0424_1197

27. Fatty-Acid Synthase, EC 2.3.1.85, 2.3.1.86, 4.2.1.58
   (R)-3-Hydroxyoctanoyl-[acyl-carrier protein] ⇌ (2E)-Octenoyl-[acp] + H2O  (cytosol)
   Genes: gva:HMPREF0424_1197

28. Trans Oct-2-Enoyl-[Acp] Reductase, EC 1.3.1.9, 2.3.1.86
   Octanoyl-ACP + NAD ⇌ NADH + H+ + (2E)-Octenoyl-[acp]  (cytosol)
   Genes: gva:HMPREF0424_1197

29. Fatty-Acid Synthase, EC 2.3.1.85, 2.3.1.86, 4.2.1.59
   HMA ⇌ (2E)-Tetradecenoyl-[acp] + H2O  (cytosol)
   Genes: gva:HMPREF0424_1197

30. C-acyltransferase(decarboxylating, oxoacyl- and enoyl-reducing), EC 1.3.1.9, 2.3.1.86
   NAD + Myristoyl-ACP ⇌ NADH + 2 H+ + (2E)-Tetradecenoyl-[acp]  (cytosol)
   Genes: gva:HMPREF0424_1197

31. 2enoyl-acp reductase (c16:0), EC 1.3.1.9, 2.3.1.86
   NAD + hexadecanoyl-acp ⇌ (2E)-Hexadecenoyl-[acp] + NADH + H+  (cytosol)
   Genes: gva:HMPREF0424_1197

32. Fatty-Acid Synthase, EC 2.3.1.85, 2.3.1.86, 4.2.1.61
   2 H+ + R-3-hydroxypalmitoyl-acyl-carrierprotein- ⇌ H2O + (2E)-Hexadecenoyl-[acp]  (cytosol)
   Genes: gva:HMPREF0424_1197

33. Trans Hex-2-Enoyl-[Acp]-Reductase, EC 1.3.1.9, 2.3.1.86
   Hexanoyl-ACP + NAD ⇌ (2E)-Hexenoyl-[acp] + NADH + H+  (cytosol)
   Genes: gva:HMPREF0424_1197

34. Fatty-Acid Synthase, EC 2.3.1.85, 2.3.1.86, 4.2.1.58
   D-3-Hydroxyhexanoyl-[acp] ⇌ H2O + (2E)-Hexenoyl-[acp]  (cytosol)
   Genes: gva:HMPREF0424_1197

35. 2enoyl-acp reductase (c4:0), EC 1.3.1.9, 2.3.1.86
   Butyryl-ACP + NAD ⇌ But-2-enoyl-[acyl-carrier protein] + NADH + 2 H+  (cytosol)
   Genes: gva:HMPREF0424_1197

36. Crotonoyl-[Acyl-Carrier-Protein] Hydratase, EC 4.2.1.58
   (R)-3-Hydroxybutanoyl-[acyl-carrier protein] ⇌ H2O + But-2-enoyl-[acyl-carrier protein]  (cytosol)
   Genes: gva:HMPREF0424_1197

Subsystem: Fatty acid biosynthesis